# Propanoate metabolism - Paenibacillus mucilaginosus K02
KEGG pathway pmw00640
Organism: Paenibacillus mucilaginosus K02 (Prokaryotes > Bacteria > Bacilli > Paenibacillus)
Projected from a reference pathway through KEGG orthologs, so not all of it need apply to this organism.
Class: Metabolism > Carbohydrate metabolism

Reactions:
- 3-Oxopropanoate => Acetyl-CoA. 3-Oxopropanoate + CoA + NAD+ <=> Acetyl-CoA + CO2 + NADH + H+ (R00705, EC 1.2.1.18, 1.2.1.27). Catalysed by malonate-semialdehyde dehydrogenase (acetylating) / methylmalonate-semialdehyde dehydrogenase: B2K_39235, B2K_29185.
- 3-Oxopropanoate => Acetyl-CoA. 3-Oxopropanoate + CoA + NADP+ <=> Acetyl-CoA + CO2 + NADPH + H+ (R00706, EC 1.2.1.18). Catalysed by malonate-semialdehyde dehydrogenase (acetylating) / methylmalonate-semialdehyde dehydrogenase: B2K_39235, B2K_29185.
- Propanoyl-CoA <=> Propionyladenylate. Propionyladenylate + CoA <=> AMP + Propanoyl-CoA (R00926, EC 6.2.1.1). Catalysed by acetyl-CoA synthetase: B2K_27340.
- Propionyladenylate <=> Propanoate. ATP + Propanoate <=> Diphosphate + Propionyladenylate (R01354, EC 6.2.1.1). Catalysed by acetyl-CoA synthetase: B2K_27340.
- Propanoyl-CoA => 2-Oxobutanoate. 2 Oxidized ferredoxin + 2-Oxobutanoate + CoA <=> 2 Reduced ferredoxin + Propanoyl-CoA + CO2 + 2 H+ (R01199, EC 1.2.7.1). Catalysed by pyruvate ferredoxin oxidoreductase alpha subunit: B2K_17920; pyruvate ferredoxin oxidoreductase gamma subunit: B2K_17915.
- Propanoyl phosphate <=> Propanoyl-CoA. Propanoyl-CoA + Orthophosphate <=> Propanoyl phosphate + CoA (R00921, EC 2.3.1.8). Catalysed by putative phosphotransacetylase: B2K_26270.
- 2-Oxobutanoate <=> Propanoyl-CoA. 2-Oxobutanoate + CoA <=> Propanoyl-CoA + Formate (R06987, EC 2.3.1.54). Catalysed by formate C-acetyltransferase: B2K_08770.
- Thiamin diphosphate + 2-Oxobutanoate => 2-(alpha-Hydroxypropyl)thiamine diphosphate. 2-Oxobutanoate + Thiamin diphosphate <=> 2-(alpha-Hydroxypropyl)thiamine diphosphate + CO2 (R10996, EC 1.2.4.4). Catalysed by 2-oxoisovalerate dehydrogenase E1 component subunit alpha: B2K_14915; 2-oxoisovalerate dehydrogenase E1 component subunit beta: B2K_14920.
- 2-(alpha-Hydroxypropyl)thiamine diphosphate + Enzyme N6-(lipoyl)lysine <=> Enzyme N6-(S-propyldihydrolipoyl)lysine + Thiamin diphosphate (R10997, EC 1.2.4.4). Catalysed by 2-oxoisovalerate dehydrogenase E1 component subunit alpha: B2K_14915; 2-oxoisovalerate dehydrogenase E1 component subunit beta: B2K_14920.
- Enzyme N6-(S-propyldihydrolipoyl)lysine => Enzyme N6-(dihydrolipoyl)lysine + Propanoyl-CoA. Propanoyl-CoA + Enzyme N6-(dihydrolipoyl)lysine <=> CoA + Enzyme N6-(S-propyldihydrolipoyl)lysine (R10998, EC 2.3.1.168). Catalysed by 2-oxoisovalerate dehydrogenase E2 component (dihydrolipoyl transacylase): B2K_14925.
- Enzyme N6-(dihydrolipoyl)lysine => Enzyme N6-(lipoyl)lysine. Enzyme N6-(dihydrolipoyl)lysine + NAD+ <=> Enzyme N6-(lipoyl)lysine + NADH + H+ (R07618, EC 1.8.1.4). Catalysed by dihydrolipoyl dehydrogenase: B2K_14910, B2K_30290.
- Propanoate <=> Propanoyl phosphate. ATP + Propanoate <=> ADP + Propanoyl phosphate (R01353, EC 2.7.2.1). Catalysed by acetate kinase: B2K_27815.
- Propenoyl-CoA => Propanoyl-CoA. Propanoyl-CoA + NADP+ <=> Propenoyl-CoA + NADPH + H+ (R00919, EC 1.3.1.-). Catalysed by acrylyl-CoA reductase (NADPH): B2K_38560.
- beta-Alanine <=> 3-Oxopropanoate. beta-Alanine + 2-Oxoglutarate <=> 3-Oxopropanoate + L-Glutamate (R00908, EC 2.6.1.19). Catalysed by 4-aminobutyrate aminotransferase / (S)-3-amino-2-methylpropionate transaminase / 5-aminovalerate transaminase: B2K_35275.
- Acetyl-CoA => Malonyl-CoA. ATP + Acetyl-CoA + HCO3- <=> ADP + Orthophosphate + Malonyl-CoA (R00742, EC 6.4.1.2). Catalysed by acetyl-CoA carboxylase, biotin carboxylase subunit: B2K_14795; acetyl-CoA carboxylase carboxyl transferase subunit alpha: B2K_08120; acetyl-CoA carboxylase carboxyl transferase subunit beta: B2K_08115; acetyl-CoA carboxylase biotin carboxyl carrier protein: B2K_14790.
- (S)-Methylmalonate semialdehyde => Propanoyl-CoA. (S)-Methylmalonate semialdehyde + CoA + NAD+ <=> Propanoyl-CoA + CO2 + NADH + H+ (R00935, EC 1.2.1.27). Catalysed by malonate-semialdehyde dehydrogenase (acetylating) / methylmalonate-semialdehyde dehydrogenase: B2K_39235, B2K_29185.
- Succinate <=> Succinyl-CoA. ATP + Succinate + CoA <=> ADP + Orthophosphate + Succinyl-CoA (R00405, EC 6.2.1.5). Catalysed by succinyl-CoA synthetase alpha subunit: B2K_26765; succinyl-CoA synthetase beta subunit: sucC (B2K_26770).
- 2-Hydroxybutanoic acid <=> 2-Oxobutanoate. 2-Hydroxybutanoic acid + NAD+ <=> 2-Oxobutanoate + NADH + H+ (R01000, EC 1.1.1.27). Catalysed by L-lactate dehydrogenase: B2K_05475, B2K_24090.
- Glycerone phosphate => Methylglyoxal. Glycerone phosphate <=> Methylglyoxal + Orthophosphate (R01016, EC 4.2.3.3). Catalysed by methylglyoxal synthase: B2K_15500.
- (S)-Lactaldehyde <=> Methylglyoxal. (S)-Lactaldehyde + NADP+ <=> Methylglyoxal + NADPH + H+ (R02260, EC 1.1.1.283). Catalysed by methylglyoxal/glyoxal reductase: B2K_37455, B2K_05520.
- Methylglyoxal => Hydroxyacetone. Methylglyoxal + NADH + H+ <=> Hydroxyacetone + NAD+ (R10718, EC 1.1.1.-). Catalysed by methylglyoxal reductase: B2K_20070.
